Pathway: Alanine, aspartate and glutamate metabolism - Escherichia coli O6:K2:H1 CFT073 (UPEC)
KEGG pathway ecc00250
Organism: Escherichia coli O6:K2:H1 CFT073 (UPEC) (Prokaryotes > Bacteria > Enterobacteria > Escherichia)
Derived from the reference map by orthology, which does not show that the pathway is active here.
Class: Metabolism > Amino acid metabolism

[GABA (gamma-Aminobutyrate) shunt (module M00027, complete in this genome)]
1) L-Glutamate => 4-Aminobutanoate. L-Glutamate <=> 4-Aminobutanoate + CO2 (R00261, EC 4.1.1.15). Catalysed by glutamate decarboxylase: gadB (c1922), gadA (c4328).
2) 4-Aminobutanoate <=> Succinate semialdehyde. 4-Aminobutanoate + 2-Oxoglutarate <=> Succinate semialdehyde + L-Glutamate (R01648, EC 2.6.1.19). Catalysed by 4-aminobutyrate aminotransferase / (S)-3-amino-2-methylpropionate transaminase / 5-aminovalerate transaminase: gabT (c3210).
3) Succinate semialdehyde => Succinate. Succinate semialdehyde + NAD+ + H2O <=> Succinate + NADH + H+ (R00713, EC 1.2.1.16, 1.2.1.24). Catalysed by succinate-semialdehyde dehydrogenase / glutarate-semialdehyde dehydrogenase: gabD (c3209); succinate-semialdehyde dehydrogenase: yneI (c1948). Alternatively: Succinate semialdehyde + NADP+ + H2O <=> Succinate + NADPH + H+ (R00714, EC 1.2.1.16, 1.2.1.79). Catalysed by succinate-semialdehyde dehydrogenase / glutarate-semialdehyde dehydrogenase: gabD; succinate-semialdehyde dehydrogenase: yneI.

[Further reactions]
L-Glutamate <=> Ammonia + 2-Oxoglutarate. L-Glutamate + NADP+ + H2O <=> 2-Oxoglutarate + Ammonia + NADPH + H+ (R00248, EC 1.4.1.13, 1.4.1.4). Catalysed by glutamate dehydrogenase (NADP+): gdhA (c2162); glutamate synthase (NADPH) large chain: gltB (c3973); glutamate synthase (NADPH) small chain: gltD (c3974).
L-Glutamine + 2-Oxoglutarate => L-Glutamate. 2 L-Glutamate + NADP+ <=> L-Glutamine + 2-Oxoglutarate + NADPH + H+ (R00114, EC 1.4.1.13). Catalysed by glutamate synthase (NADPH) large chain: gltB; glutamate synthase (NADPH) small chain: gltD.
L-Glutamate => L-Glutamine. ATP + L-Glutamate + Ammonia <=> ADP + Orthophosphate + L-Glutamine (R00253, EC 6.3.1.2). Catalysed by glutamine synthetase: glnA (c4819).
L-Glutamine => Ammonia + L-Glutamate. L-Glutamine + H2O <=> L-Glutamate + Ammonia (R00256, EC 3.5.1.2, 6.3.5.5). Catalysed by glutaminase: ybaS (c0605), yneH (c1947); carbamoyl-phosphate synthase large subunit: carB (c0041); carbamoyl-phosphate synthase small subunit: carA (c0040).
L-Glutamine => Carbamoyl phosphate. 2 ATP + L-Glutamine + HCO3- + H2O <=> 2 ADP + Orthophosphate + L-Glutamate + Carbamoyl phosphate (R00575, EC 6.3.5.5). Catalysed by carbamoyl-phosphate synthase large subunit: carB; carbamoyl-phosphate synthase small subunit: carA.
2-Oxoglutaramate => 2-Oxoglutarate. 2-Oxoglutaramate + H2O <=> 2-Oxoglutarate + Ammonia (R00269, EC 3.5.1.3). Catalysed by omega-amidase: yafV (c0369).
L-Glutamine => D-Glucosamine 6-phosphate. L-Glutamine + D-Fructose 6-phosphate <=> L-Glutamate + D-Glucosamine 6-phosphate (R00768, EC 2.6.1.16). Catalysed by glutamine---fructose-6-phosphate transaminase (isomerizing): glmS (c4654).
L-Glutamine => 5-Phosphoribosylamine. 5-Phosphoribosylamine + Diphosphate + L-Glutamate <=> L-Glutamine + 5-Phospho-alpha-D-ribose 1-diphosphate + H2O (R01072, EC 2.4.2.14). Catalysed by amidophosphoribosyltransferase: purF (c2856).
(S)-1-Pyrroline-5-carboxylate <=> L-Glutamate. (S)-1-Pyrroline-5-carboxylate + NAD+ + 2 H2O <=> L-Glutamate + NADH + H+ (R00707, EC 1.2.1.88). Catalysed by RHH-type transcriptional regulator, proline utilization regulon repressor / proline dehydrogenase / delta 1-pyrroline-5-carboxylate dehydrogenase: putA (c1151).
(S)-1-Pyrroline-5-carboxylate <=> L-Glutamate. (S)-1-Pyrroline-5-carboxylate + NADP+ + 2 H2O <=> L-Glutamate + NADPH + H+ (R00708, EC 1.2.1.88). Catalysed by RHH-type transcriptional regulator, proline utilization regulon repressor / proline dehydrogenase / delta 1-pyrroline-5-carboxylate dehydrogenase: putA.
L-Alanine <=> Pyruvate. L-Alanine + 2-Oxoglutarate <=> Pyruvate + L-Glutamate (R00258, EC 2.6.1.2). Catalysed by alanine-synthesizing transaminase: c2831.
2-Oxosuccinamate => Oxaloacetate. 2-Oxosuccinamate + H2O <=> Oxaloacetate + Ammonia (R00348, EC 3.5.1.3). Catalysed by omega-amidase: yafV.
L-Aspartate <=> Oxaloacetate. L-Aspartate + 2-Oxoglutarate <=> Oxaloacetate + L-Glutamate (R00355, EC 2.6.1.1). Catalysed by aspartate aminotransferase: aspC (c1070).
L-Aspartate => Oxaloacetate. L-Aspartate + H2O + Oxygen <=> Oxaloacetate + Ammonia + Hydrogen peroxide (R00357, EC 1.4.3.16). Catalysed by L-aspartate oxidase: nadB (c3098).
L-Aspartate => L-Asparagine. ATP + L-Aspartate + Ammonia <=> AMP + Diphosphate + L-Asparagine (R00483, EC 6.3.1.1). Catalysed by aspartate--ammonia ligase: asnA (c4672).
L-Asparagine => L-Aspartate. L-Asparagine + H2O <=> L-Aspartate + Ammonia (R00485, EC 3.5.1.1). Catalysed by L-asparaginase: ansA (c2171), ansB (c3543); L-asparaginase / beta-aspartyl-peptidase: ybiK (c0913).
L-Aspartate => Fumarate. L-Aspartate <=> Fumarate + Ammonia (R00490, EC 4.3.1.1). Catalysed by aspartate ammonia-lyase: aspA (c5222).
L-Aspartate <=> L-Asparagine. ATP + L-Aspartate + L-Glutamine + H2O <=> AMP + Diphosphate + L-Asparagine + L-Glutamate (R00578, EC 6.3.5.4). Catalysed by asparagine synthase (glutamine-hydrolysing): asnB (c0749).
L-Aspartate => N6-(1,2-Dicarboxyethyl)-AMP. GTP + IMP + L-Aspartate <=> GDP + Orthophosphate + N6-(1,2-Dicarboxyethyl)-AMP (R01135, EC 6.3.4.4). Catalysed by adenylosuccinate synthase: purA (c5261).
N6-(1,2-Dicarboxyethyl)-AMP => Fumarate. N6-(1,2-Dicarboxyethyl)-AMP <=> Fumarate + AMP (R01083, EC 4.3.2.2). Catalysed by adenylosuccinate lyase: purB (c1510).
L-Aspartate => N-Carbamoyl-L-aspartate. Carbamoyl phosphate + L-Aspartate <=> Orthophosphate + N-Carbamoyl-L-aspartate (R01397, EC 2.1.3.2). Catalysed by aspartate carbamoyltransferase catalytic subunit: pyrB (c5345); aspartate carbamoyltransferase regulatory subunit: pyrI (c5344).
L-Aspartate => N-(L-Arginino)succinate. ATP + L-Citrulline + L-Aspartate <=> AMP + Diphosphate + N-(L-Arginino)succinate (R01954, EC 6.3.4.5). Catalysed by argininosuccinate synthase: argG (c3929).
N-(L-Arginino)succinate => Fumarate. N-(L-Arginino)succinate <=> Fumarate + L-Arginine (R01086, EC 4.3.2.1). Catalysed by argininosuccinate lyase: argH (c4919).

[Compounds on the reference map, across all species]
Ammonia; Pyruvate; L-Glutamate; 2-Oxoglutarate; Oxaloacetate; L-Alanine; Succinate; L-Aspartate; L-Glutamine; Fumarate; L-Asparagine; Citrate; Carbamoyl phosphate; Succinate semialdehyde; 4-Aminobutanoate; D-Glucosamine 6-phosphate; D-Aspartate; N-Carbamoyl-L-aspartate; 2-Oxoglutaramate; N-Acetyl-L-aspartate; 2-Oxosuccinamate; 5-Phosphoribosylamine; N-(L-Arginino)succinate; N6-(1,2-Dicarboxyethyl)-AMP; (S)-1-Pyrroline-5-carboxylate; N-Acetylaspartylglutamate; beta-Citryl-L-glutamate; N-Acetylaspartylglutamylglutamate

[Modules complete in this genome]
GABA (gamma-Aminobutyrate) shunt (M00027)

[Related pathways]
Glycolysis / Gluconeogenesis; Citrate cycle (TCA cycle); Arginine biosynthesis; Purine metabolism; Pyrimidine metabolism; Glycine, serine and threonine metabolism; Monobactam biosynthesis; Lysine biosynthesis; Arginine and proline metabolism; Histidine metabolism; beta-Alanine metabolism; Cyanoamino acid metabolism; D-Amino acid metabolism; Glutathione metabolism; Amino sugar and nucleotide sugar metabolism; Pyruvate metabolism; Glyoxylate and dicarboxylate metabolism; Butanoate metabolism; C5-Branched dibasic acid metabolism; Nicotinate and nicotinamide metabolism; Pantothenate and CoA biosynthesis; Porphyrin metabolism; Nitrogen metabolism
